Arginine biosynthesis in Saccharomyces cerevisiae S288C
Subsystem of The Consensus Genome-Scale Metabolic Model of Yeast (uditakankananonononono/weird-11-ai-evolved-biofactories), a genome-scale metabolic model of Saccharomyces cerevisiae S288C. It holds 11 reactions and 9 genes.

1. N-acteylglutamate synthase (r_0761), EC 2.3.1.1, 2.3.1.35
   acetyl-CoA + L-glutamate ⇌ coenzyme A + H+ + N-acetyl-L-glutamate  (mitochondrion)
   Genes: ARG2 or ARG7

2. acetylglutamate kinase (r_0115), EC 1.2.1.38, 2.7.2.8
   ATP + N-acetyl-L-glutamate → ADP + N-acetyl-L-gamma-glutamyl phosphate  (mitochondrion)
   Genes: ARG56

3. N-acetyl-g-glutamyl-phosphate reductase (r_0759), EC 1.2.1.38, 2.7.2.8
   H+ + N-acetyl-L-gamma-glutamyl phosphate + NADPH → 2-acetamido-5-oxopentanoate + NADP(+) + phosphate  (mitochondrion)
   Genes: ARG56

4. acteylornithine transaminase (r_0118), EC 2.6.1.11
   2-acetamido-5-oxopentanoate + L-glutamate → 2-oxoglutarate + N(2)-acetyl-L-ornithine  (mitochondrion)
   Genes: ARG8

5. ornithine transacetylase (r_0818), EC 2.3.1.1, 2.3.1.35
   L-glutamate + N(2)-acetyl-L-ornithine → N-acetyl-L-glutamate + ornithine  (mitochondrion)
   Genes: ARG7

6. allophanate hydrolase (r_0191), EC 3.5.1.54, 6.3.4.6
   3 H+ + H2O + urea-1-carboxylic acid → 2 ammonium + 2 carbon dioxide  (cytoplasm)
   Genes: DUR12

7. arginase (r_0206), EC 3.5.3.1
   H2O + L-arginine → ornithine + urea  (cytoplasm)
   Genes: CAR1

8. ornithine carbamoyltransferase (r_0816), EC 2.1.3.3
   carbamoyl phosphate + ornithine → H+ + L-citrulline + phosphate  (cytoplasm)
   Genes: ARG3

9. argininosuccinate synthase (r_0208), EC 6.3.4.5
   ATP + L-aspartate + L-citrulline ⇌ (N(omega)-L-arginino)succinic acid + AMP + diphosphate + H+  (cytoplasm)
   Genes: ARG1
   Evidence: PMID 35347
   Note: MetaNetX ID curated (PR #220)

10. argininosuccinate lyase (r_0207), EC 4.3.2.1
   (N(omega)-L-arginino)succinic acid ⇌ fumarate + L-arginine  (cytoplasm)
   Genes: ARG4
   Note: MetaNetX ID curated (PR #220)

11. urea carboxylase (r_1075), EC 3.5.1.54, 6.3.4.6
   ATP + bicarbonate + urea → ADP + H+ + phosphate + urea-1-carboxylic acid  (cytoplasm)
   Genes: DUR12

Genes: ARG56, ARG8, DUR12, CAR1, ARG4, ARG1, ARG2, ARG7, ARG3